Steroid metabolism in Escherichia coli KTE7
Subsystem of AGORA2 Escherichia coli KTE7, a genome-scale metabolic model of Escherichia coli KTE7, version 2.01. It holds 3 reactions and 6 genes.

1. 3alpha,7alpha,24-trihydroxy-5beta-cholestanoyl-CoA oxidoreductase (NAD) (CE5166OR)
   25(S)-trihydroxycoprostanoyl-CoA + NAD+ <-> 3a,7a-Dihydroxy-5b-24-oxocholestanoyl-CoA + H+ + NADH  (cytosol)
   Genes: WAW_RS00890 or WAW_RS09270

2. 11-Deoxycorticosterone ketol-isomerase (DOCTNKI)
   11-deoxycorticosterone <-> 20-Hydroxy-3-oxopregn-4-en-21-al  (cytosol)
   Genes: WP_000724161.1 or WAW_RS06570

3. Steryl-Sulfatase (STS1), EC 3.1.6.2
   3beta-hydroxyandrost-5-en-17-one 3-sulfate(1-) + H2O -> 3beta-hydroxyandrost-5-en-17-one + H+ + sulfate  (cytosol)
   Genes: WAW_RS0126750 or WAW_RS28915
   KEGG R03404; MetaNetX MNXR104605

Genes: WAW_RS00890, WAW_RS09270, WP_000724161.1, WAW_RS06570, WAW_RS0126750, WAW_RS28915